Transport, periplasmatic in Escherichia coli TA280 (part 6 of 6)
Subsystem of AGORA2 Escherichia coli TA280, a genome-scale metabolic model of Escherichia coli TA280, version 2.01. It holds 1142 reactions.

reaction | equation | compartment | EC | gene rule | PMID
SB_Ytex: Sb_Y (Intermediate Of M4) diffusion extracellular to periplasm | Sb_Y (Intermediate Of M4) [extracellular space] <=> Sb_Y (Intermediate Of M4) [periplasm] | several | - | - | -
SCH_488128tex: SCH 488128 diffusion extracellular to periplasm | SCH 488128 [extracellular space] <=> SCH 488128 [periplasm] | several | - | - | -
SCH_488128t2pp: Glucuronate transport in via proton symport SCH 488128, periplasmatic | H+ [periplasm] + SCH 488128 [periplasm] => H+ [cytosol] + SCH 488128 [cytosol] | several | - | - | -
SCH_57871_GLCtex: SCH 57871 Glucuronide diffusion extracellular to periplasm | SCH 57871 Glucuronide [extracellular space] <=> SCH 57871 Glucuronide [periplasm] | several | - | - | -
SCH_57871_GLCt2pp: Glucuronate transport in via proton symport SCH 57871 Glucuronide, periplasmatic | H+ [periplasm] + SCH 57871 Glucuronide [periplasm] => H+ [cytosol] + SCH 57871 Glucuronide [cytosol] | several | - | - | -
SCH_57871tepp: beta-glucuronidase reaction product export SCH 57871, periplasmatic | SCH 57871 [cytosol] => SCH 57871 [periplasm] | several | - | - | -
SCH_57871tex: SCH 57871 diffusion extracellular to periplasm | SCH 57871 [extracellular space] <=> SCH 57871 [periplasm] | several | - | - | -
SELNItex: selenite diffusion extracellular to periplasm | selenite [extracellular space] <=> selenite [periplasm] | several | - | - | -
SELtex: selenate diffusion extracellular to periplasm | selenate [extracellular space] <=> selenate [periplasm] | several | - | - | -
SER_Dtex: D-serine diffusion extracellular to periplasm | D-serine [extracellular space] <=> D-serine [periplasm] | several | - | - | -
DSERt2rpp: d_Serine transport via proton symport, periplasmatic | H+ [periplasm] + D-serine [periplasm] <=> H+ [cytosol] + D-serine [cytosol] | several | - | - | -
SER_Ltex: L-serine diffusion extracellular to periplasm | L-serine [extracellular space] <=> L-serine [periplasm] | several | - | - | -
r2471pp: Major Facilitator (Mfs) Tcdb:2.A.18.8.1, periplasmatic | H+ [periplasm] + L-serine [periplasm] => H+ [cytosol] + L-serine [cytosol] | several | - | - | -
r2526pp: Major Facilitator (Mfs) Tcdb:2.A.1.44.1, periplasmatic | L-serine [periplasm] <=> L-serine [cytosol] | several | - | - | -
SFND_1689_GLCtex: Nw 1689 Acyl Glucuronide diffusion extracellular to periplasm | Nw 1689 Acyl Glucuronide [extracellular space] <=> Nw 1689 Acyl Glucuronide [periplasm] | several | - | - | -
SFND_1689_GLCt2pp: Glucuronate transport in via proton symport Nw 1689 Acyl Glucuronide, periplasmatic | H+ [periplasm] + Nw 1689 Acyl Glucuronide [periplasm] => H+ [cytosol] + Nw 1689 Acyl Glucuronide [cytosol] | several | - | - | -
SFND_1689tepp: beta-glucuronidase reaction product export Nw 1689 (N-Dealkylated Safinamide), periplasmatic | Nw 1689 (N-Dealkylated Safinamide) [cytosol] => Nw 1689 (N-Dealkylated Safinamide) [periplasm] | several | - | - | -
SFND_1689tex: Nw 1689 (N-Dealkylated Safinamide) diffusion extracellular to periplasm | Nw 1689 (N-Dealkylated Safinamide) [extracellular space] <=> Nw 1689 (N-Dealkylated Safinamide) [periplasm] | several | - | - | -
SFTZ_GLCtex: Sulfathiazole Glucuronide diffusion extracellular to periplasm | Sulfathiazole Glucuronide [extracellular space] <=> Sulfathiazole Glucuronide [periplasm] | several | - | - | -
SFTZ_GLCt2pp: Glucuronate transport in via proton symport Sulfathiazole Glucuronide, periplasmatic | H+ [periplasm] + Sulfathiazole Glucuronide [periplasm] => H+ [cytosol] + Sulfathiazole Glucuronide [cytosol] | several | - | - | -
SFTZtepp: beta-glucuronidase reaction product export Sulfathiazole, periplasmatic | Sulfathiazole [cytosol] => Sulfathiazole [periplasm] | several | - | - | -
SFTZtex: Sulfathiazole diffusion extracellular to periplasm | Sulfathiazole [extracellular space] <=> Sulfathiazole [periplasm] | several | - | - | -
SHEMEtex: Siroheme diffusion extracellular to periplasm | Siroheme [extracellular space] <=> Siroheme [periplasm] | several | - | - | -
SHEMEabcpp: Siroheme transport via ABC system, periplasmatic | ATP [cytosol] + H2O [cytosol] + Siroheme [periplasm] => ADP [cytosol] + H+ [cytosol] + phosphate [cytosol] + Siroheme [cytosol] | several | - | - | -
SIMVGLUCtex: simvastatin-acyl-glucuronide diffusion extracellular to periplasm | simvastatin-acyl-glucuronide [extracellular space] <=> simvastatin-acyl-glucuronide [periplasm] | several | - | - | -
SIMVGLUCt2pp: Glucuronate transport in via proton symport simvastatin-acyl-glucuronide, periplasmatic | H+ [periplasm] + simvastatin-acyl-glucuronide [periplasm] => H+ [cytosol] + simvastatin-acyl-glucuronide [cytosol] | several | - | - | -
SMAP_GLCtex: 2-Sulfamoylacetylphenol Glucuronide diffusion extracellular to periplasm | 2-Sulfamoylacetylphenol Glucuronide [extracellular space] <=> 2-Sulfamoylacetylphenol Glucuronide [periplasm] | several | - | - | -
SMAP_GLCt2pp: Glucuronate transport in via proton symport 2-Sulfamoylacetylphenol Glucuronide, periplasmatic | H+ [periplasm] + 2-Sulfamoylacetylphenol Glucuronide [periplasm] => H+ [cytosol] + 2-Sulfamoylacetylphenol Glucuronide [cytosol] | several | - | - | -
SMAPtepp: beta-glucuronidase reaction product export 2-Sulfamoylacetylphenol, periplasmatic | 2-Sulfamoylacetylphenol [cytosol] => 2-Sulfamoylacetylphenol [periplasm] | several | - | - | -
SMAPtex: 2-Sulfamoylacetylphenol diffusion extracellular to periplasm | 2-Sulfamoylacetylphenol [extracellular space] <=> 2-Sulfamoylacetylphenol [periplasm] | several | - | - | -
SMVACIDtepp: beta-glucuronidase reaction product export simvastatin dihydroxy acid form, periplasmatic | simvastatin dihydroxy acid form [cytosol] => simvastatin dihydroxy acid form [periplasm] | several | - | - | -
SMVACIDtex: simvastatin dihydroxy acid form diffusion extracellular to periplasm | simvastatin dihydroxy acid form [extracellular space] <=> simvastatin dihydroxy acid form [periplasm] | several | - | - | -
SN38Gtex: SN38 glucuronide diffusion extracellular to periplasm | SN38 glucuronide [extracellular space] <=> SN38 glucuronide [periplasm] | several | - | - | -
SN38Gt2pp: Glucuronate transport in via proton symport SN38 glucuronide, periplasmatic | H+ [periplasm] + SN38 glucuronide [periplasm] => H+ [cytosol] + SN38 glucuronide [cytosol] | several | - | - | -
SN38tepp: beta-glucuronidase reaction product export SN-38 (active metabolite of irinotecan), periplasmatic | SN-38 [cytosol] => SN-38 [periplasm] | several | - | - | -
SN38tex: SN-38 diffusion extracellular to periplasm | SN-38 [extracellular space] <=> SN-38 [periplasm] | several | - | - | -
SO4tex: sulfate diffusion extracellular to periplasm | sulfate [extracellular space] <=> sulfate [periplasm] | several | - | - | -
SO4t2pp: sulfate transport in via proton symport, periplasmatic | H+ [periplasm] + sulfate [periplasm] <=> H+ [cytosol] + sulfate [cytosol] | several | - | - | -
SULabcpp: sulfate transport via ABC system, periplasmatic | ATP [cytosol] + H2O [cytosol] + sulfate [periplasm] => ADP [cytosol] + H+ [cytosol] + phosphate [cytosol] + sulfate [cytosol] | several | 3.6.3.25 | - | -
SPMDtex: Spermidine diffusion extracellular to periplasm | Spermidine [extracellular space] <=> Spermidine [periplasm] | several | - | - | -
SPMDabcpp: spermidine transport via ABC system, periplasmatic | ATP [cytosol] + H2O [cytosol] + Spermidine [periplasm] => ADP [cytosol] + H+ [cytosol] + phosphate [cytosol] + Spermidine [cytosol] | several | 3.6.3.31 | - | -
SPZ_GLCtex: Sulfinpyrazone Glucuronide diffusion extracellular to periplasm | Sulfinpyrazone Glucuronide [extracellular space] <=> Sulfinpyrazone Glucuronide [periplasm] | several | - | - | -
SPZ_GLCt2pp: Glucuronate transport in via proton symport Sulfinpyrazone Glucuronide, periplasmatic | H+ [periplasm] + Sulfinpyrazone Glucuronide [periplasm] => H+ [cytosol] + Sulfinpyrazone Glucuronide [cytosol] | several | - | - | -
SPZ_SFN_GLCtex: Sulfinpyrazone Sulfone Glucuronide diffusion extracellular to periplasm | Sulfinpyrazone Sulfone Glucuronide [extracellular space] <=> Sulfinpyrazone Sulfone Glucuronide [periplasm] | several | - | - | -
SPZ_SFN_GLCt2pp: Glucuronate transport in via proton symport Sulfinpyrazone Sulfone Glucuronide, periplasmatic | H+ [periplasm] + Sulfinpyrazone Sulfone Glucuronide [periplasm] => H+ [cytosol] + Sulfinpyrazone Sulfone Glucuronide [cytosol] | several | - | - | -
SPZ_SFNtepp: beta-glucuronidase reaction product export Sulfinpyrazone Sulfone, periplasmatic | Sulfinpyrazone Sulfone [cytosol] => Sulfinpyrazone Sulfone [periplasm] | several | - | - | -
SPZ_SFNtex: Sulfinpyrazone Sulfone diffusion extracellular to periplasm | Sulfinpyrazone Sulfone [extracellular space] <=> Sulfinpyrazone Sulfone [periplasm] | several | - | - | -
SPZtepp: beta-glucuronidase reaction product export Sulfinpyrazone, periplasmatic | Sulfinpyrazone [cytosol] => Sulfinpyrazone [periplasm] | several | - | - | -
SPZtex: Sulfinpyrazone diffusion extracellular to periplasm | Sulfinpyrazone [extracellular space] <=> Sulfinpyrazone [periplasm] | several | - | - | -
STG_M3tex: Sitagliptin M3 (Ether Glucuronide Conjugate Of A Hydroxylated Derivative) diffusion extracellular to periplasm | Sitagliptin M3 (Ether Glucuronide Conjugate Of A Hydroxylated Derivative) [extracellular space] <=> Sitagliptin M3 (Ether Glucuronide Conjugate Of A Hydroxylated Derivative) [periplasm] | several | - | - | -
STG_M3t2pp: Glucuronate transport in via proton symport Sitagliptin M3 (Ether Glucuronide Conjugate Of A Hydroxylated Derivative), periplasm... <Preview truncated at 128 characters> | H+ [periplasm] + Sitagliptin M3 (Ether Glucuronide Conjugate Of A Hydroxylated Derivative) [periplasm] => H+ [cytosol] + Sitagliptin M3 (Ether Glucuronide Conjugate Of A Hydroxylated Derivative) [cytosol] | several | - | - | -
STG_M4tex: Sitagliptin M4 (N-Carbomyl Glucuronide Conjugate) diffusion extracellular to periplasm | Sitagliptin M4 (N-Carbomyl Glucuronide Conjugate) [extracellular space] <=> Sitagliptin M4 (N-Carbomyl Glucuronide Conjugate) [periplasm] | several | - | - | -
STG_M4t2pp: Glucuronate transport in via proton symport Sitagliptin M4 (N-Carbomyl Glucuronide Conjugate), periplasmatic | H+ [periplasm] + Sitagliptin M4 (N-Carbomyl Glucuronide Conjugate) [periplasm] => H+ [cytosol] + Sitagliptin M4 (N-Carbomyl Glucuronide Conjugate) [cytosol] | several | - | - | -
STGtepp: beta-glucuronidase reaction product export Sitagliptin, periplasmatic | Sitagliptin [cytosol] => Sitagliptin [periplasm] | several | - | - | -
STGtex: Sitagliptin diffusion extracellular to periplasm | Sitagliptin [extracellular space] <=> Sitagliptin [periplasm] | several | - | - | -
SUCRtex: Sucrose diffusion extracellular to periplasm | Sucrose [extracellular space] <=> Sucrose [periplasm] | several | - | - | -
SUCptspp: sucrose transport via PEP:Pyr PTS, periplasmatic | Phosphoenolpyruvate [cytosol] + Sucrose [periplasm] => Pyruvate [cytosol] + Sucrose 6-phosphate [cytosol] | several | - | - | -
SULFACtex: sulfoacetate diffusion extracellular to periplasm | sulfoacetate [extracellular space] <=> sulfoacetate [periplasm] | several | - | - | -
SULFACabcpp: sulfoacetate transport via ABC system, periplasmatic | ATP [cytosol] + H2O [cytosol] + sulfoacetate [periplasm] => ADP [cytosol] + H+ [cytosol] + phosphate [cytosol] + sulfoacetate [cytosol] | several | - | - | -
S_4OH_WARF_GLCtex: S-4-Hydroxywarfarin Glucuronate diffusion extracellular to periplasm | S-4-Hydroxywarfarin Glucuronate [extracellular space] <=> S-4-Hydroxywarfarin Glucuronate [periplasm] | several | - | - | -
S_4OH_WARF_GLCt2pp: Glucuronate transport in via proton symport S-4-Hydroxywarfarin Glucuronate, periplasmatic | S-4-Hydroxywarfarin Glucuronate [periplasm] + H+ [periplasm] => S-4-Hydroxywarfarin Glucuronate [cytosol] + H+ [cytosol] | several | - | - | -
S_4OH_WARFtepp: beta-glucuronidase reaction product export S-4-Hydroxywarfarin, periplasmatic | S-4-Hydroxywarfarin [cytosol] => S-4-Hydroxywarfarin [periplasm] | several | - | - | -
S_4OH_WARFtex: S-4-Hydroxywarfarin diffusion extracellular to periplasm | S-4-Hydroxywarfarin [extracellular space] <=> S-4-Hydroxywarfarin [periplasm] | several | - | - | -
S_6OH_WARF_GLCtex: S-6-Hydroxywarfarin Glucuronate diffusion extracellular to periplasm | S-6-Hydroxywarfarin Glucuronate [extracellular space] <=> S-6-Hydroxywarfarin Glucuronate [periplasm] | several | - | - | -
S_6OH_WARF_GLCt2pp: Glucuronate transport in via proton symport S-6-Hydroxywarfarin Glucuronate, periplasmatic | S-6-Hydroxywarfarin Glucuronate [periplasm] + H+ [periplasm] => S-6-Hydroxywarfarin Glucuronate [cytosol] + H+ [cytosol] | several | - | - | -
S_6OH_WARFtepp: beta-glucuronidase reaction product export S-6-Hydroxywarfarin, periplasmatic | S-6-Hydroxywarfarin [cytosol] => S-6-Hydroxywarfarin [periplasm] | several | - | - | -
S_6OH_WARFtex: S-6-Hydroxywarfarin diffusion extracellular to periplasm | S-6-Hydroxywarfarin [extracellular space] <=> S-6-Hydroxywarfarin [periplasm] | several | - | - | -
TAGURtex: D-Tagaturonate diffusion extracellular to periplasm | D-Tagaturonate [extracellular space] <=> D-Tagaturonate [periplasm] | several | - | - | -
TAGURabcpp: D-Tagaturonate transport via ABC system, periplasmatic | ATP [cytosol] + H2O [cytosol] + D-Tagaturonate [periplasm] => ADP [cytosol] + H+ [cytosol] + phosphate [cytosol] + D-Tagaturonate [cytosol] | several | - | - | -
TATtex: N-(2-Methyl-3-Chlorophenyl)-Anthranilic Acid diffusion extracellular to periplasm | N-(2-Methyl-3-Chlorophenyl)-Anthranilic Acid [extracellular space] <=> N-(2-Methyl-3-Chlorophenyl)-Anthranilic Acid [periplasm] | several | - | - | -
TATt2pp: Glucuronate transport in via proton symport N-(2-Methyl-3-Chlorophenyl)-Anthranilic Acid, periplasmatic | H+ [periplasm] + N-(2-Methyl-3-Chlorophenyl)-Anthranilic Acid [periplasm] => H+ [cytosol] + N-(2-Methyl-3-Chlorophenyl)-Anthranilic Acid [cytosol] | several | - | - | -
TAURtex: Taurine diffusion extracellular to periplasm | Taurine [extracellular space] <=> Taurine [periplasm] | several | - | - | -
TAURabcpp: taurine transport via ABC system, periplasmatic | ATP [cytosol] + H2O [cytosol] + Taurine [periplasm] => ADP [cytosol] + H+ [cytosol] + phosphate [cytosol] + Taurine [cytosol] | several | 3.6.3.36 | - | -
TGZ_GLCtex: Troglitazone Glucuronide diffusion extracellular to periplasm | Troglitazone Glucuronide [extracellular space] <=> Troglitazone Glucuronide [periplasm] | several | - | - | -
TGZ_GLCt2pp: Glucuronate transport in via proton symport Troglitazone Glucuronide, periplasmatic | H+ [periplasm] + Troglitazone Glucuronide [periplasm] => H+ [cytosol] + Troglitazone Glucuronide [cytosol] | several | - | - | -
TGZtepp: beta-glucuronidase reaction product export Troglitazone, periplasmatic | Troglitazone [cytosol] => Troglitazone [periplasm] | several | - | - | -
TGZtex: Troglitazone diffusion extracellular to periplasm | Troglitazone [extracellular space] <=> Troglitazone [periplasm] | several | - | - | -
THFtepp: Tetrahydrofolate secretion, periplasmatic | 5,6,7,8-Tetrahydrofolate [cytosol] => 5,6,7,8-Tetrahydrofolate [periplasm] | several | - | - | -
THFtex: 5,6,7,8-Tetrahydrofolate diffusion extracellular to periplasm | 5,6,7,8-Tetrahydrofolate [extracellular space] <=> 5,6,7,8-Tetrahydrofolate [periplasm] | several | - | - | -
THMtex: Thiamin diffusion extracellular to periplasm | Thiamin [extracellular space] <=> Thiamin [periplasm] | several | - | - | -
THMabcpp: thiamine transport via ABC system, periplasmatic | ATP [cytosol] + H2O [cytosol] + Thiamin [periplasm] => ADP [cytosol] + H+ [cytosol] + phosphate [cytosol] + Thiamin [cytosol] | several | - | - | -
THMtepp: Thiamine export via diffusion, periplasmatic | Thiamin [cytosol] => Thiamin [periplasm] | several | - | - | -
THR_Ltex: L-threonine diffusion extracellular to periplasm | L-threonine [extracellular space] <=> L-threonine [periplasm] | several | - | - | -
THRt2rpp: L-threonine reversible transport via proton symport, periplasmatic | H+ [periplasm] + L-threonine [periplasm] <=> H+ [cytosol] + L-threonine [cytosol] | several | - | - | -
THSACMPtepp: beta-glucuronidase reaction product export thiomethyl-sulphoxide-conjugate-acetaminophen, periplasmatic | thiomethyl-sulphoxide-conjugate-acetaminophen [cytosol] => thiomethyl-sulphoxide-conjugate-acetaminophen [periplasm] | several | - | - | -
THSACMPtex: thiomethyl-sulphoxide-conjugate-acetaminophen diffusion extracellular to periplasm | thiomethyl-sulphoxide-conjugate-acetaminophen [extracellular space] <=> thiomethyl-sulphoxide-conjugate-acetaminophen [periplasm] | several | - | - | -
THYMDtex: Thymidine diffusion extracellular to periplasm | Thymidine [extracellular space] <=> Thymidine [periplasm] | several | - | - | -
THMDt2rpp: Thymidine Transport in via Proton Symport Reversible, periplasmatic | H+ [periplasm] + Thymidine [periplasm] <=> H+ [cytosol] + Thymidine [cytosol] | several | - | - | -
THMDt4pp: Thymidine Transport in via Sodium Symport, periplasmatic | Sodium [periplasm] + Thymidine [periplasm] => Sodium [cytosol] + Thymidine [cytosol] | several | - | - | -
TLF_A_1Atepp: beta-glucuronidase reaction product export Tolfenamic Acid 1A, periplasmatic | Tolfenamic Acid 1A [cytosol] => Tolfenamic Acid 1A [periplasm] | several | - | - | -
TLF_A_1Atex: Tolfenamic Acid 1A diffusion extracellular to periplasm | Tolfenamic Acid 1A [extracellular space] <=> Tolfenamic Acid 1A [periplasm] | several | - | - | -
TLF_A_1Btepp: beta-glucuronidase reaction product export Tolfenamic Acid 1B, periplasmatic | Tolfenamic Acid 1B [cytosol] => Tolfenamic Acid 1B [periplasm] | several | - | - | -
TLF_A_1Btex: Tolfenamic Acid 1B diffusion extracellular to periplasm | Tolfenamic Acid 1B [extracellular space] <=> Tolfenamic Acid 1B [periplasm] | several | - | - | -
TLF_A_1Xtepp: beta-glucuronidase reaction product export Tolfenamic Acid 1X, periplasmatic | Tolfenamic Acid 1X [cytosol] => Tolfenamic Acid 1X [periplasm] | several | - | - | -
TLF_A_1Xtex: Tolfenamic Acid 1X diffusion extracellular to periplasm | Tolfenamic Acid 1X [extracellular space] <=> Tolfenamic Acid 1X [periplasm] | several | - | - | -
TLF_A_2Atepp: beta-glucuronidase reaction product export Tolfenamic Acid 2A, periplasmatic | Tolfenamic Acid 2A [cytosol] => Tolfenamic Acid 2A [periplasm] | several | - | - | -
TLF_A_2Atex: Tolfenamic Acid 2A diffusion extracellular to periplasm | Tolfenamic Acid 2A [extracellular space] <=> Tolfenamic Acid 2A [periplasm] | several | - | - | -
TLF_A_2tepp: beta-glucuronidase reaction product export Tolfenamic Acid 2, periplasmatic | Tolfenamic Acid 2 [cytosol] => Tolfenamic Acid 2 [periplasm] | several | - | - | -
TLF_A_2tex: Tolfenamic Acid 2 diffusion extracellular to periplasm | Tolfenamic Acid 2 [extracellular space] <=> Tolfenamic Acid 2 [periplasm] | several | - | - | -
TLF_A_3tepp: beta-glucuronidase reaction product export Tolfenamic Acid 3, periplasmatic | Tolfenamic Acid 3 [cytosol] => Tolfenamic Acid 3 [periplasm] | several | - | - | -
TLF_A_3tex: Tolfenamic Acid 3 diffusion extracellular to periplasm | Tolfenamic Acid 3 [extracellular space] <=> Tolfenamic Acid 3 [periplasm] | several | - | - | -
TLF_A_4tepp: beta-glucuronidase reaction product export Tolfenamic Acid 4, periplasmatic | Tolfenamic Acid 4 [cytosol] => Tolfenamic Acid 4 [periplasm] | several | - | - | -
TLF_A_4tex: Tolfenamic Acid 4 diffusion extracellular to periplasm | Tolfenamic Acid 4 [extracellular space] <=> Tolfenamic Acid 4 [periplasm] | several | - | - | -
TLF_A_M1tex: N-(2-Hydroxymethyl-3-Chlorophenyl)-Anthranilic Acid  diffusion extracellular to periplasm | N-(2-Hydroxymethyl-3-Chlorophenyl)-Anthranilic Acid [extracellular space] <=> N-(2-Hydroxymethyl-3-Chlorophenyl)-Anthranilic Acid [periplasm] | several | - | - | -
TLF_A_M1t2pp: Glucuronate transport in via proton symport N-(2-Hydroxymethyl-3-Chlorophenyl)-Anthranilic Acid, periplasmatic | H+ [periplasm] + N-(2-Hydroxymethyl-3-Chlorophenyl)-Anthranilic Acid [periplasm] => H+ [cytosol] + N-(2-Hydroxymethyl-3-Chlorophenyl)-Anthranilic Acid [cytosol] | several | - | - | -
TLF_A_M2tex: N-(2-Hydroxymethyl-3-Chloro-4-Hydroxyphenyl)-Anthranilic Acid  diffusion extracellular to periplasm | N-(2-Hydroxymethyl-3-Chloro-4-Hydroxyphenyl)-Anthranilic Acid [extracellular space] <=> N-(2-Hydroxymethyl-3-Chloro-4-Hydroxyphenyl)-Anthranilic Acid [periplasm] | several | - | - | -
TLF_A_M2t2pp: Glucuronate transport in via proton symport N-(2-Hydroxymethyl-3-Chloro-4-Hydroxyphenyl)-Anthranilic Acid, periplasmatic | H+ [periplasm] + N-(2-Hydroxymethyl-3-Chloro-4-Hydroxyphenyl)-Anthranilic Acid [periplasm] => H+ [cytosol] + N-(2-Hydroxymethyl-3-Chloro-4-Hydroxyphenyl)-Anthranilic Acid [cytosol] | several | - | - | -
TLF_A_M3tex: N-(2-Formyl-3-Chlorophenyl) Anthranilic Acid  diffusion extracellular to periplasm | N-(2-Formyl-3-Chlorophenyl) Anthranilic Acid [extracellular space] <=> N-(2-Formyl-3-Chlorophenyl) Anthranilic Acid [periplasm] | several | - | - | -
TLF_A_M3t2pp: Glucuronate transport in via proton symport N-(2-Formyl-3-Chlorophenyl) Anthranilic Acid, periplasmatic | H+ [periplasm] + N-(2-Formyl-3-Chlorophenyl) Anthranilic Acid [periplasm] => H+ [cytosol] + N-(2-Formyl-3-Chlorophenyl) Anthranilic Acid [cytosol] | several | - | - | -
TLF_A_M4Atex: Tolfenamic Acid M4A diffusion extracellular to periplasm | Tolfenamic Acid M4A [extracellular space] <=> Tolfenamic Acid M4A [periplasm] | several | - | - | -
TLF_A_M4At2pp: Glucuronate transport in via proton symport Tolfenamic Acid M4A, periplasmatic | H+ [periplasm] + Tolfenamic Acid M4A [periplasm] => H+ [cytosol] + Tolfenamic Acid M4A [cytosol] | several | - | - | -
TLF_A_M4tex: N-(2-Methyl-3- Chloro-4-Hydroxyphenyl)-Anthranilic Acid  diffusion extracellular to periplasm | N-(2-Methyl-3- Chloro-4-Hydroxyphenyl)-Anthranilic Acid [extracellular space] <=> N-(2-Methyl-3- Chloro-4-Hydroxyphenyl)-Anthranilic Acid [periplasm] | several | - | - | -
TLF_A_M4t2pp: Glucuronate transport in via proton symport N-(2-Methyl-3- Chloro-4-Hydroxyphenyl)-Anthranilic Acid, periplasmatic | H+ [periplasm] + N-(2-Methyl-3- Chloro-4-Hydroxyphenyl)-Anthranilic Acid [periplasm] => H+ [cytosol] + N-(2-Methyl-3- Chloro-4-Hydroxyphenyl)-Anthranilic Acid [cytosol] | several | - | - | -
TLF_A_M5Atex: Tolfenamic Acid M5A diffusion extracellular to periplasm | Tolfenamic Acid M5A [extracellular space] <=> Tolfenamic Acid M5A [periplasm] | several | - | - | -
TLF_A_M5At2pp: Glucuronate transport in via proton symport Tolfenamic Acid M5A, periplasmatic | H+ [periplasm] + Tolfenamic Acid M5A [periplasm] => H+ [cytosol] + Tolfenamic Acid M5A [cytosol] | several | - | - | -
TLF_A_M5Btex: Tolfenamic Acid M5B diffusion extracellular to periplasm | Tolfenamic Acid M5B [extracellular space] <=> Tolfenamic Acid M5B [periplasm] | several | - | - | -
TLF_A_M5Bt2pp: Glucuronate transport in via proton symport Tolfenamic Acid M5B, periplasmatic | H+ [periplasm] + Tolfenamic Acid M5B [periplasm] => H+ [cytosol] + Tolfenamic Acid M5B [cytosol] | several | - | - | -
TLF_A_M5tex: N-(2-Methyl-3-Chloro-5-Hydroxyphenyl)-Anthranilic Acid  diffusion extracellular to periplasm | N-(2-Methyl-3-Chloro-5-Hydroxyphenyl)-Anthranilic Acid [extracellular space] <=> N-(2-Methyl-3-Chloro-5-Hydroxyphenyl)-Anthranilic Acid [periplasm] | several | - | - | -
TLF_A_M5t2pp: Glucuronate transport in via proton symport N-(2-Methyl-3-Chloro-5-Hydroxyphenyl)-Anthranilic Acid, periplasmatic | H+ [periplasm] + N-(2-Methyl-3-Chloro-5-Hydroxyphenyl)-Anthranilic Acid [periplasm] => H+ [cytosol] + N-(2-Methyl-3-Chloro-5-Hydroxyphenyl)-Anthranilic Acid [cytosol] | several | - | - | -
TLF_A_M5tepp: beta-glucuronidase reaction product export N-(2-Methyl-3-Chloro-5-Hydroxyphenyl)-Anthranilic Acid, periplasmatic | N-(2-Methyl-3-Chloro-5-Hydroxyphenyl)-Anthranilic Acid [cytosol] => N-(2-Methyl-3-Chloro-5-Hydroxyphenyl)-Anthranilic Acid [periplasm] | several | - | - | -
TLF_A_M6tex: N-(2-Carboxy-3-Chlorophenyl)-Anthranilic Acid  diffusion extracellular to periplasm | N-(2-Carboxy-3-Chlorophenyl)-Anthranilic Acid [extracellular space] <=> N-(2-Carboxy-3-Chlorophenyl)-Anthranilic Acid [periplasm] | several | - | - | -
TLF_A_M6t2pp: Glucuronate transport in via proton symport N-(2-Carboxy-3-Chlorophenyl)-Anthranilic Acid, periplasmatic | H+ [periplasm] + N-(2-Carboxy-3-Chlorophenyl)-Anthranilic Acid [periplasm] => H+ [cytosol] + N-(2-Carboxy-3-Chlorophenyl)-Anthranilic Acid [cytosol] | several | - | - | -
TLF_A_M9tex: N-(2-Methyl-3-Chloro-4-Metoxyphenyl)-Anthranilic Acid  diffusion extracellular to periplasm | N-(2-Methyl-3-Chloro-4-Metoxyphenyl)-Anthranilic Acid [extracellular space] <=> N-(2-Methyl-3-Chloro-4-Metoxyphenyl)-Anthranilic Acid [periplasm] | several | - | - | -
TLF_A_M9t2pp: Glucuronate transport in via proton symport N-(2-Methyl-3-Chloro-4-Metoxyphenyl)-Anthranilic Acid, periplasmatic | H+ [periplasm] + N-(2-Methyl-3-Chloro-4-Metoxyphenyl)-Anthranilic Acid [periplasm] => H+ [cytosol] + N-(2-Methyl-3-Chloro-4-Metoxyphenyl)-Anthranilic Acid [cytosol] | several | - | - | -
TLF_Atepp: beta-glucuronidase reaction product export Tolfenamic Acid, periplasmatic | Tolfenamic Acid [cytosol] => Tolfenamic Acid [periplasm] | several | - | - | -
TLF_Atex: Tolfenamic Acid diffusion extracellular to periplasm | Tolfenamic Acid [extracellular space] <=> Tolfenamic Acid [periplasm] | several | - | - | -
TLMS_GLCtex: Telmisartan Glucuronide diffusion extracellular to periplasm | Telmisartan Glucuronide [extracellular space] <=> Telmisartan Glucuronide [periplasm] | several | - | - | -
TLMS_GLCt2pp: Glucuronate transport in via proton symport Telmisartan Glucuronide, periplasmatic | H+ [periplasm] + Telmisartan Glucuronide [periplasm] => H+ [cytosol] + Telmisartan Glucuronide [cytosol] | several | - | - | -
TLMStepp: beta-glucuronidase reaction product export Telmisartan, periplasmatic | Telmisartan [cytosol] => Telmisartan [periplasm] | several | - | - | -
TLMStex: Telmisartan diffusion extracellular to periplasm | Telmisartan [extracellular space] <=> Telmisartan [periplasm] | several | - | - | -
TMACMPtepp: beta-glucuronidase reaction product export thiomethyl-conjugate-acetaminophen, periplasmatic | thiomethyl-conjugate-acetaminophen [cytosol] => thiomethyl-conjugate-acetaminophen [periplasm] | several | - | - | -
TMACMPtex: thiomethyl-conjugate-acetaminophen diffusion extracellular to periplasm | thiomethyl-conjugate-acetaminophen [extracellular space] <=> thiomethyl-conjugate-acetaminophen [periplasm] | several | - | - | -
TMAOtex: Trimethylamine N-oxide diffusion extracellular to periplasm | Trimethylamine N-oxide [extracellular space] <=> Trimethylamine N-oxide [periplasm] | several | - | - | -
TMAtex: trimethylamine diffusion extracellular to periplasm | trimethylamine [extracellular space] <=> trimethylamine [periplasm] | several | - | - | -
TOLCP_AC_GLCtex: Tolcapone N-Acetyl Amino Glucuronide diffusion extracellular to periplasm | Tolcapone N-Acetyl Amino Glucuronide [extracellular space] <=> Tolcapone N-Acetyl Amino Glucuronide [periplasm] | several | - | - | -
TOLCP_AC_GLCt2pp: Glucuronate transport in via proton symport Tolcapone N-Acetyl Amino Glucuronide, periplasmatic | H+ [periplasm] + Tolcapone N-Acetyl Amino Glucuronide [periplasm] => H+ [cytosol] + Tolcapone N-Acetyl Amino Glucuronide [cytosol] | several | - | - | -
TOLCP_ACtepp: beta-glucuronidase reaction product export Tolcapone N-Acetyl Amino Metabolite, periplasmatic | Tolcapone N-Acetyl Amino Metabolite [cytosol] => Tolcapone N-Acetyl Amino Metabolite [periplasm] | several | - | - | -
TOLCP_ACtex: Tolcapone N-Acetyl Amino Metabolite diffusion extracellular to periplasm | Tolcapone N-Acetyl Amino Metabolite [extracellular space] <=> Tolcapone N-Acetyl Amino Metabolite [periplasm] | several | - | - | -
TOLCP_AM_GLCtex: Tolcapone Amine Glucuronide diffusion extracellular to periplasm | Tolcapone Amine Glucuronide [extracellular space] <=> Tolcapone Amine Glucuronide [periplasm] | several | - | - | -
TOLCP_AM_GLCt2pp: Glucuronate transport in via proton symport Tolcapone Amine Glucuronide, periplasmatic | H+ [periplasm] + Tolcapone Amine Glucuronide [periplasm] => H+ [cytosol] + Tolcapone Amine Glucuronide [cytosol] | several | - | - | -
TOLCP_AMtepp: beta-glucuronidase reaction product export Tolcapone Amine Derivative, periplasmatic | Tolcapone Amine Derivative [cytosol] => Tolcapone Amine Derivative [periplasm] | several | - | - | -
TOLCP_AMtex: Tolcapone Amine Derivative diffusion extracellular to periplasm | Tolcapone Amine Derivative [extracellular space] <=> Tolcapone Amine Derivative [periplasm] | several | - | - | -
TOLCP_GLCtex: Tolcapone 3-Beta-D-Glucuronide diffusion extracellular to periplasm | Tolcapone 3-Beta-D-Glucuronide [extracellular space] <=> Tolcapone 3-Beta-D-Glucuronide [periplasm] | several | - | - | -
TOLCP_GLCt2pp: Glucuronate transport in via proton symport Tolcapone 3-Beta-D-Glucuronide, periplasmatic | H+ [periplasm] + Tolcapone 3-Beta-D-Glucuronide [periplasm] => H+ [cytosol] + Tolcapone 3-Beta-D-Glucuronide [cytosol] | several | - | - | -
TOLCPtepp: beta-glucuronidase reaction product export Tolcapone?Ñ?è, periplasmatic | Tolcapone [cytosol] => Tolcapone [periplasm] | several | - | - | -
TOLCPtex: Tolcapone?Ñ?è diffusion extracellular to periplasm | Tolcapone [extracellular space] <=> Tolcapone [periplasm] | several | - | - | -
TPNOHtepp: beta-glucuronidase reaction product export Tempol Hydroxylamine, periplasmatic | Tempol Hydroxylamine [cytosol] => Tempol Hydroxylamine [periplasm] | several | - | - | -
TPNOHtex: Tempol Hydroxylamine diffusion extracellular to periplasm | Tempol Hydroxylamine [extracellular space] <=> Tempol Hydroxylamine [periplasm] | several | - | - | -
TPNO_1GLC_4Gtex: Tempol 1-O-Glucuronide And 4-O-Glucoside diffusion extracellular to periplasm | Tempol 1-O-Glucuronide And 4-O-Glucoside [extracellular space] <=> Tempol 1-O-Glucuronide And 4-O-Glucoside [periplasm] | several | - | - | -
TPNO_1GLC_4Gt2pp: Glucuronate transport in via proton symport Tempol 1-O-Glucuronide And 4-O-Glucoside, periplasmatic | H+ [periplasm] + Tempol 1-O-Glucuronide And 4-O-Glucoside [periplasm] => H+ [cytosol] + Tempol 1-O-Glucuronide And 4-O-Glucoside [cytosol] | several | - | - | -
TPNO_4GLCtex: Tempol 4-O-Glucuronide diffusion extracellular to periplasm | Tempol 4-O-Glucuronide [extracellular space] <=> Tempol 4-O-Glucuronide [periplasm] | several | - | - | -
TPNO_4GLCt2pp: Glucuronate transport in via proton symport Tempol 4-O-Glucuronide, periplasmatic | H+ [periplasm] + Tempol 4-O-Glucuronide [periplasm] => H+ [cytosol] + Tempol 4-O-Glucuronide [cytosol] | several | - | - | -
TPNO_4Gtepp: beta-glucuronidase reaction product export Tempol 4-O-Glucoside, periplasmatic | Tempol 4-O-Glucoside [cytosol] => Tempol 4-O-Glucoside [periplasm] | several | - | - | -
TPNO_4Gtex: Tempol 4-O-Glucoside diffusion extracellular to periplasm | Tempol 4-O-Glucoside [extracellular space] <=> Tempol 4-O-Glucoside [periplasm] | several | - | - | -
TREtex: Trehalose diffusion extracellular to periplasm | Trehalose [extracellular space] <=> Trehalose [periplasm] | several | - | - | -
TREptspp: trehalose transport via PEP:Pyr PTS, periplasmatic | Phosphoenolpyruvate [cytosol] + Trehalose [periplasm] => Pyruvate [cytosol] + alpha,alpha-Trehalose 6-phosphate [cytosol] | several | 2.7.1.69 | - | -
TRP_Ltex: L-tryptophan diffusion extracellular to periplasm | L-tryptophan [extracellular space] <=> L-tryptophan [periplasm] | several | - | - | -
TRPt2rpp: L-tryptophan reversible transport via proton symport, periplasmatic | H+ [periplasm] + L-tryptophan [periplasm] <=> H+ [cytosol] + L-tryptophan [cytosol] | several | - | - | -
TSACMGLUCtex: thiomethyl-sulphoxide-acetaminophen-glucuronide diffusion extracellular to periplasm | thiomethyl-sulphoxide-acetaminophen-glucuronide [extracellular space] <=> thiomethyl-sulphoxide-acetaminophen-glucuronide [periplasm] | several | - | - | -
TSACMGLUCt2pp: Glucuronate transport in via proton symport thiomethyl-sulphoxide-acetaminophen-glucuronide, periplasmatic | H+ [periplasm] + thiomethyl-sulphoxide-acetaminophen-glucuronide [periplasm] => H+ [cytosol] + thiomethyl-sulphoxide-acetaminophen-glucuronide [cytosol] | several | - | - | -
TSULtex: thiosulfate(2-) diffusion extracellular to periplasm | thiosulfate(2-) [extracellular space] <=> thiosulfate(2-) [periplasm] | several | - | - | -
TSULabcpp: thiosulfate transport via ABC system, periplasmatic | ATP [cytosol] + H2O [cytosol] + thiosulfate(2-) [periplasm] => ADP [cytosol] + H+ [cytosol] + phosphate [cytosol] + thiosulfate(2-) [cytosol] | several | 3.6.3.25 | - | -
TTDCAtex: tetradecanoate (n-C14:0) diffusion extracellular to periplasm | tetradecanoate (n-C14:0) [extracellular space] <=> tetradecanoate (n-C14:0) [periplasm] | several | - | - | -
TTDCAt2pp: Tetradecanoate transport via proton symport, periplasmatic | H+ [periplasm] + tetradecanoate (n-C14:0) [periplasm] => H+ [cytosol] + tetradecanoate (n-C14:0) [cytosol] | several | - | - | -
TYR_Ltex: L-tyrosine diffusion extracellular to periplasm | L-tyrosine [extracellular space] <=> L-tyrosine [periplasm] | several | - | - | -
TYRt2rpp: L-tyrosine reversible transport via proton symport, periplasmatic | H+ [periplasm] + L-tyrosine [periplasm] <=> H+ [cytosol] + L-tyrosine [cytosol] | several | - | - | -
URAtex: uracil diffusion extracellular to periplasm | uracil [extracellular space] <=> uracil [periplasm] | several | - | - | -
URAt2pp: uracil transport in via proton symport, periplasmatic | H+ [periplasm] + uracil [periplasm] => H+ [cytosol] + uracil [cytosol] | several | - | - | -
URItex: Uridine diffusion extracellular to periplasm | Uridine [extracellular space] <=> Uridine [periplasm] | several | - | - | -
URIt2rpp: Uridine Transport in via Proton Symport Reversible, periplasmatic | H+ [periplasm] + Uridine [periplasm] <=> H+ [cytosol] + Uridine [cytosol] | several | - | - | -
URIt4pp: Uridine Transport in via Sodium Symport, periplasmatic | Sodium [periplasm] + Uridine [periplasm] => Sodium [cytosol] + Uridine [cytosol] | several | - | - | -
VAL_Ltex: L-valine diffusion extracellular to periplasm | L-valine [extracellular space] <=> L-valine [periplasm] | several | - | - | -
VALabcpp: L-valine transport via ABC system, periplasmatic | ATP [cytosol] + H2O [cytosol] + L-valine [periplasm] => ADP [cytosol] + H+ [cytosol] + phosphate [cytosol] + L-valine [cytosol] | several | - | - | -
VALt2rpp: L-valine reversible transport via proton symport, periplasmatic | H+ [periplasm] + L-valine [periplasm] <=> H+ [cytosol] + L-valine [cytosol] | several | - | - | -
XANtex: Xanthine diffusion extracellular to periplasm | Xanthine [extracellular space] <=> Xanthine [periplasm] | several | - | - | -
XANt2pp: xanthine transport in via proton symport, periplasmatic | H+ [periplasm] + Xanthine [periplasm] => H+ [cytosol] + Xanthine [cytosol] | several | - | - | -
XYL_Dtex: aldehydo-D-xylose diffusion extracellular to periplasm | aldehydo-D-xylose [extracellular space] <=> aldehydo-D-xylose [periplasm] | several | - | - | -
XYLabcpp: D-xylose transport via ABC system, periplasmatic | ATP [cytosol] + H2O [cytosol] + aldehydo-D-xylose [periplasm] => ADP [cytosol] + H+ [cytosol] + phosphate [cytosol] + aldehydo-D-xylose [cytosol] | several | - | - | -
XYLtpp: D-Xylose Reversible Transport, periplasmatic | aldehydo-D-xylose [periplasm] <=> aldehydo-D-xylose [cytosol] | several | - | - | -
ZN2tex: Zinc diffusion extracellular to periplasm | Zinc [extracellular space] <=> Zinc [periplasm] | several | - | - | -
ZNabcpp: zinc transport via ABC system, periplasmatic | ATP [cytosol] + H2O [cytosol] + Zinc [periplasm] => ADP [cytosol] + H+ [cytosol] + phosphate [cytosol] + Zinc [cytosol] | several | 3.6.3.5 | - | -